KBase model GCF_000189415.1: Citrate cycle (TCA cycle)
Organism: Weeksella virosa DSM 16922
10 reactions and 9 genes.
The model file names no subsystems; reactions are grouped by the subsystem or pathway that their identifiers have in BiGG, VMH, KEGG or MetaCyc, so a group may be only a fragment of its pathway.

1. Succinate:CoA ligase (ADP-forming) (rxn00285_c0), EC 6.2.1.5
   ATP + CoA + Succinate ⇌ ADP + Phosphate + Succinyl-CoA  (cytosol)
   Genes: WEEVI_RS03430 and WEEVI_RS02515
   KEGG R00405

2. succinyl-CoA:enzyme N6-(dihydrolipoyl)lysine S-succinyltransferase (rxn01872_c0), EC 2.3.1.61
   Succinyl-CoA + Dihydrolipoamide ⇌ CoA + S-Succinyldihydrolipoamide  (cytosol)
   Genes: WEEVI_RS02440
   KEGG R02570

3. 3-Carboxy-1-hydroxypropyl-ThPP:lipoamde (rxn02376_c0), EC 1.2.4.2
   Lipoamide + 3-Carboxy-1-hydroxypropyl-ThPP ⇌ TPP + S-Succinyldihydrolipoamide  (cytosol)
   Genes: WEEVI_RS02445
   KEGG R03316

4. 2-Oxoglutarate:Thiamin diphosphate 2-oxidoreductase(decarboxylating (rxn00441_c0), EC 1.2.4.2
   2-Oxoglutarate + TPP + H+ → CO2 + 3-Carboxy-1-hydroxypropyl-ThPP  (cytosol)
   Genes: WEEVI_RS02445
   KEGG R00621

5. (S)-malate hydro-lyase (fumarate-forming) (rxn00799_c0), EC 4.2.1.2
   L-Malate ⇌ H2O + Fumarate  (cytosol)
   Genes: WEEVI_RS09600
   KEGG R01082

6. Isocitrate:NADP+ oxidoreductase (decarboxylating) (rxn01387_c0), EC 1.1.1.42
   NADP + Isocitrate ⇌ NADPH + H+ + Oxalosuccinate  (cytosol)
   Genes: WEEVI_RS06100
   KEGG R01899

7. oxalosuccinate carboxy-lyase (2-oxoglutarate-forming) (rxn00199_c0), EC 1.1.1.42, 4.1.1.-
   H+ + Oxalosuccinate → CO2 + 2-Oxoglutarate  (cytosol)
   Genes: WEEVI_RS06100
   KEGG R00268

8. isocitrate hydro-lyase (cis-aconitate-forming) (rxn01388_c0), EC 4.2.1.3
   Isocitrate ⇌ H2O + cis-Aconitate  (cytosol)
   Genes: WEEVI_RS06450 and WEEVI_RS01915
   KEGG R01900

9. citrate hydro-lyase (cis-aconitate-forming) (rxn00974_c0), EC 4.2.1.3, 4.2.1.4
   Citrate ⇌ H2O + cis-Aconitate  (cytosol)
   Genes: WEEVI_RS06450 and WEEVI_RS01915
   KEGG R01325

10. acetyl-CoA:oxaloacetate C-acetyltransferase (thioester-hydrolysing) (rxn00256_c0), EC 2.3.3.1, 2.3.3.16, 2.3.3.3
   H2O + Acetyl-CoA + Oxaloacetate → CoA + H+ + Citrate  (cytosol)
   Genes: WEEVI_RS07800
   KEGG R00351